model_updatedBiggDatabase (BioSystemsUM/bit-analysis): Reactions with no subsystem (part 1 of 5)
Organism: an organism or community that the file does not name
640 reactions and 453 genes.

1. fc1p c⇌dhap c+lald L c, EC 4.1.2.17
   fc1p c L-Fuculose 1-phosphate <=> lald L c L-Lactaldehyde + dhap c Dihydroxyacetone phosphate  (cytosol)
   Genes: NP_215241

2. dhap c+3.0h c+nadh c→nad c+sng3p c
   3 h c H+ + nadh c Nicotinamide adenine dinucleotide - reduced + dhap c Dihydroxyacetone phosphate => nad c Nicotinamide adenine dinucleotide + sng3p c Sn-glycerol-3-phosphate  (cytosol)
   Genes: NP_215078 or NP_217498

3. btal c+h2o c+nad c→but c+2.0h c+nadh c
   btal c Butanal C4H8O + nad c Nicotinamide adenine dinucleotide + h2o c H2O H2O => 2 h c H+ + nadh c Nicotinamide adenine dinucleotide - reduced + but c Butyrate (n-C4:0)  (cytosol)
   Genes: NP_215267 or YP_177953 or NP_214972 or NP_215703 or NP_214737 or NP_215282 or NP_214748 or NP_214661 or NP_216247 or NP_217374

4. accoa c+but c→ac c+btcoa c, EC 2.8.3.8
   accoa c Acetyl-CoA + but c Butyrate (n-C4:0) => ac c Acetate + btcoa c Butanoyl-CoA  (cytosol)
   Genes: NP_217019 and NP_217020

5. h2o c+26dapime c⇌26dap LL c+ac c
   26dapime c N6 Acetyl LL 2 6 diaminopimelate C9H15N2O5 + h2o c H2O H2O <=> ac c Acetate + 26dap LL c LL-2,6-Diaminoheptanedioate  (cytosol)
   Genes: YP_177955

6. 26dap LL c⇌26dap M c, EC 5.1.1.7
   26dap LL c LL-2,6-Diaminoheptanedioate <=> 26dap M c Meso-2,6-Diaminoheptanedioate  (cytosol)
   Genes: NP_217242

7. 26dap M c+atp c+uamag c→adp c+h c+pi c+ugmd c, EC 6.3.2.13
   26dap M c Meso-2,6-Diaminoheptanedioate + atp c ATP C10H12N5O13P3 + uamag c UDP-N-acetylmuramoyl-L-alanyl-D-glutamate => pi c Phosphate + adp c ADP C10H12N5O10P2 + h c H+ + ugmd c UDP-N-acetylmuramoyl-L-alanyl-D-gamma-glutamyl-meso-2,6-diaminopimelate  (cytosol)
   Genes: NP_216674

8. hom L c+nadp c⇌aspsa c+h c+nadph c, EC 1.1.1.3
   hom L c L-Homoserine + nadp c Nicotinamide adenine dinucleotide phosphate <=> h c H+ + nadph c Nicotinamide adenine dinucleotide phosphate - reduced + aspsa c L-Aspartate 4-semialdehyde  (cytosol)
   Genes: NP_215810

9. aspsa c+pyr c→h c+h2o c+thdp c
   aspsa c L-Aspartate 4-semialdehyde + pyr c Pyruvate => h c H+ + thdp c 2,3,4,5-Tetrahydrodipicolinate + h2o c H2O H2O  (cytosol)
   Genes: NP_217269

10. h2o c+nicrns c⇌h c+ncam c+rib D c
   nicrns c Nicotinate D-ribonucleoside + h2o c H2O H2O <=> ncam c Nicotinamide + h c H+ + rib D c D-Ribose  (cytosol)
   Genes: NP_217910

11. h c+nadh c+46dh25dohxn c→2ddglcn c+nad c
   h c H+ + nadh c Nicotinamide adenine dinucleotide - reduced + 46dh25dohxn c 4S 4 6 Dihydroxy 2 5 dioxohexanoate C6H7O6 => 2ddglcn c 2-Dehydro-3-deoxy-D-gluconate + nad c Nicotinamide adenine dinucleotide  (cytosol)
   Genes: NP_215866 or NP_217373 or NP_215999 or NP_216444 or NP_215442 or NP_218076 or NP_215283 or NP_216230 or NP_217266 or NP_216518

12. 3mop c+coa c+nad c→co2 c+nadh c+2mbcoa c, EC 1.2.1.25
   nad c Nicotinamide adenine dinucleotide + 3mop c (S)-3-Methyl-2-oxopentanoate + coa c Coenzyme A => 2mbcoa c 2-Methylbutanoyl-CoA + nadh c Nicotinamide adenine dinucleotide - reduced + co2 c CO2 CO2  (cytosol)
   Genes: NP_217012 and NP_217011 and NP_217013 and NP_217229 and NP_217820 and YP_177756 and YP_177910 and NP_214976

13. o2 c+2.02mbcoa c→2.0h2o c+2.02mb2coa c, EC 1.3.99.2
   2 2mbcoa c 2-Methylbutanoyl-CoA + o2 c O2 O2 => 2 h2o c H2O H2O + 2 2mb2coa c Trans-2-Methylbut-2-enoyl-CoA  (cytosol)
   Genes: NP_215266 or NP_217655 or NP_214645 or NP_214668 or NP_215487 or NP_218021 or NP_215862 or NP_216449 or NP_214914 or NP_215490 or NP_216195 or NP_217240 or NP_218060 or NP_217305 or NP_217016 or NP_216450 or NP_217791

14. h2o c+2mb2coa c→3hmbcoa c, EC 4.2.1.17
   h2o c H2O H2O + 2mb2coa c Trans-2-Methylbut-2-enoyl-CoA => 3hmbcoa c (S)-3-Hydroxy-2-methylbutyryl-CoA  (cytosol)
   Genes: NP_215988 or NP_215420 or NP_215486 or NP_218033 or NP_217347 or NP_214736 or NP_218291 or NP_217555 or NP_217195 or NP_215586 or NP_215658 or NP_215657 or NP_215062 or NP_218067

15. nad c+3hmbcoa c⇌h c+nadh c+2maacoa c, EC 1.1.1.35, 1.1.1.178
   3hmbcoa c (S)-3-Hydroxy-2-methylbutyryl-CoA + nad c Nicotinamide adenine dinucleotide <=> h c H+ + nadh c Nicotinamide adenine dinucleotide - reduced + 2maacoa c 2-Methyl-3-acetoacetyl-CoA  (cytosol)
   Genes: NP_217373 or NP_218019 or NP_215999 or NP_217601 or NP_215442 or NP_218047 or NP_215201 or YP_177905 or NP_215283 or NP_215660 or NP_215866 or NP_216457 or NP_216444 or NP_218065 or NP_218076 or NP_218066 or NP_214662 or NP_217266 or NP_216518

16. coa c+2maacoa c→accoa c+ppcoa c, EC 2.3.1.9, 2.3.1.16
   2maacoa c 2-Methyl-3-acetoacetyl-CoA + coa c Coenzyme A => accoa c Acetyl-CoA + ppcoa c Propanoyl-CoA  (cytosol)
   Genes: NP_218073 or NP_218063 or NP_215374 or NP_215839 or NP_214757 or NP_215590

17. aacoa c+coa c⇌accoa c
   aacoa c Acetoacetyl-CoA + coa c Coenzyme A <=> accoa c Acetyl-CoA  (cytosol)
   Genes: NP_218073 or NP_218063 or NP_215374 or NP_215839 or NP_214757 or NP_215590

18. coa c+oxo3deccoa c⇌accoa c+octcoa c
   oxo3deccoa c 3-oxo-dodecanoyl-coa + coa c Coenzyme A <=> accoa c Acetyl-CoA + octcoa c Octanoyl-CoA  (cytosol)
   Genes: NP_218073 or NP_218063 or NP_215374 or NP_215839 or NP_214757 or NP_215590

19. accoa c+btcoa c⇌3ohcoa c+coa c, EC 2.3.1.9, 2.3.1.16
   accoa c Acetyl-CoA + btcoa c Butanoyl-CoA <=> 3ohcoa c 3-Oxohexanoyl-CoA + coa c Coenzyme A  (cytosol)
   Genes: NP_218073 or NP_218063 or NP_215374 or NP_215839 or NP_214757 or NP_215590

20. atp c+coa c+hdcea c→amp c+hdcoa c+ppi c
   hdcea c Hexadecenoate (n-C16:1) + atp c ATP C10H12N5O13P3 + coa c Coenzyme A => amp c AMP C10H12N5O7P + ppi c Diphosphate + hdcoa c Hexadecenoyl-CoA (n-C16:1CoA)  (cytosol)
   Genes: NP_214633 or NP_215722 or NP_215701 or NP_214728 or NP_218023 or NP_216266 or YP_177983 or NP_214784 or NP_216045 or NP_216900 or NP_218343 or NP_215574 or NP_216441 or NP_218078 or NP_215065 or NP_214680 or NP_218184 or NP_214613 or NP_215943 or NP_217446 or NP_217457 or NP_217466 or NP_217021 or NP_217605

21. atp c+h c+nicrnt c⇌dnad c+ppi c, EC 2.7.7.18, 2.7.7.1
   h c H+ + nicrnt c Nicotinate D-ribonucleotide + atp c ATP C10H12N5O13P3 <=> dnad c Deamino-NAD+ + ppi c Diphosphate  (cytosol)
   Genes: NP_216937

22. atp c+coa c+fa5 c⇌amp c+ppi c+fa5coa c
   atp c ATP C10H12N5O13P3 + fa5 c Fatty acid (Iso-C16:1) + coa c Coenzyme A <=> amp c AMP C10H12N5O7P + ppi c Diphosphate + fa5coa c Iso C161 CoA C37H60N7O17P3S1  (cytosol)
   Genes: NP_214633 or NP_215722 or NP_215701 or NP_214728 or NP_218023 or NP_216266 or YP_177983 or NP_214784 or NP_216045 or NP_216900 or NP_218343 or NP_215574 or NP_216441 or NP_218078 or NP_215065 or NP_214680 or NP_218184 or NP_214613 or NP_215943 or NP_217446 or NP_217457 or NP_217466 or NP_217021 or NP_217605

23. atp c+coa c+fa9 c⇌amp c+ppi c+fa9coa c
   atp c ATP C10H12N5O13P3 + fa9 c Fatty acid (Iso-C17:1) + coa c Coenzyme A <=> amp c AMP C10H12N5O7P + ppi c Diphosphate + fa9coa c Iso C171 CoA C38H62N7O17P3S1  (cytosol)
   Genes: NP_214633 or NP_215701 or NP_215722 or NP_214728 or NP_218023 or NP_216266 or YP_177983 or NP_214784 or NP_216045 or NP_216900 or NP_218343 or NP_215574 or NP_216441 or NP_218078 or NP_215065 or NP_214680 or NP_218184 or NP_214613 or NP_217446 or NP_217466 or NP_215943 or NP_217457 or NP_217021 or NP_217605

24. atp c+coa c+fa12 c⇌amp c+ppi c+fa12coa c
   fa12 c Fatty acid (Anteiso-C17:0) + atp c ATP C10H12N5O13P3 + coa c Coenzyme A <=> amp c AMP C10H12N5O7P + fa12coa c Anteiso C170 CoA C38H64N7O17P3S1 + ppi c Diphosphate  (cytosol)
   Genes: NP_214633 or NP_215722 or NP_215701 or NP_214728 or NP_218023 or NP_216266 or YP_177983 or NP_214784 or NP_216045 or NP_216900 or NP_218343 or NP_215574 or NP_216441 or NP_218078 or NP_215065 or NP_214680 or NP_218184 or NP_214613 or NP_215943 or NP_217446 or NP_217457 or NP_217466 or NP_217021 or NP_217605

25. atp c+coa c+ocdca c⇌amp c+ppi c+strcoa c, EC 6.2.1.3
   ocdca c Octadecanoate (n-C18:0) + atp c ATP C10H12N5O13P3 + coa c Coenzyme A <=> amp c AMP C10H12N5O7P + strcoa c Stearyl CoA n C180CoA C39H66N7O17P3S + ppi c Diphosphate  (cytosol)
   Genes: NP_214633 or NP_215701 or NP_215722 or NP_214728 or NP_218023 or NP_216266 or YP_177983 or NP_214784 or NP_216045 or NP_216900 or NP_218343 or NP_215574 or NP_216441 or NP_218078 or NP_215065 or NP_214680 or NP_218184 or NP_214613 or NP_217446 or NP_217466 or NP_215943 or NP_217457 or NP_217021 or NP_217605

26. atp c+coa c+hdca c⇌amp c+pmtcoa c+ppi c, EC 6.2.1.3
   hdca c Hexadecanoate (n-C16:0) + atp c ATP C10H12N5O13P3 + coa c Coenzyme A <=> amp c AMP C10H12N5O7P + ppi c Diphosphate + pmtcoa c Palmitoyl-CoA (n-C16:0CoA)  (cytosol)
   Genes: NP_214633 or NP_215701 or NP_215722 or NP_214728 or NP_218023 or NP_216266 or YP_177983 or NP_214784 or NP_216045 or NP_216900 or NP_218343 or NP_215574 or NP_216441 or NP_218078 or NP_215065 or NP_214680 or NP_218184 or NP_214613 or NP_217446 or NP_217466 or NP_215943 or NP_217457 or NP_217021 or NP_217605

27. nad c+pmtcoa c→h c+hdd2coa c+nadh c
   nad c Nicotinamide adenine dinucleotide + pmtcoa c Palmitoyl-CoA (n-C16:0CoA) => h c H+ + nadh c Nicotinamide adenine dinucleotide - reduced + hdd2coa c Trans-Hexadec-2-enoyl-CoA  (cytosol)
   Genes: NP_215266 or NP_217655 or NP_215487 or NP_218021 or NP_218022 or NP_216449 or NP_214914 or NP_215490 or NP_216195 or NP_217240 or NP_218060 or NP_217305 or NP_217016 or NP_216450 or NP_218077 or NP_217791 or NP_218079

28. h2o c+pencil c⇌h c+pencilca c, EC 3.5.2.6
   pencil c Penicillin C9H11N2O4S + h2o c H2O H2O <=> h c H+ + pencilca c Penicilloic acid C9H12N2O5S  (cytosol)
   Genes: NP_216584

29. g3p c+h c+pyr c→co2 c+dxyl5p c, EC 2.2.1.7
   h c H+ + g3p c Glyceraldehyde 3-phosphate + pyr c Pyruvate => co2 c CO2 CO2 + dxyl5p c 1-deoxy-D-xylulose 5-phosphate  (cytosol)
   Genes: NP_217896 or YP_177898

30. dxyl5p c+h c+nadph c→2me4p c+nadp c, EC 1.1.1.267
   h c H+ + nadph c Nicotinamide adenine dinucleotide phosphate - reduced + dxyl5p c 1-deoxy-D-xylulose 5-phosphate => 2me4p c 2-C-methyl-D-erythritol 4-phosphate + nadp c Nicotinamide adenine dinucleotide phosphate  (cytosol)
   Genes: NP_217386

31. 2me4p c+ctp c+h c→4c2me c+ppi c, EC 2.7.7.60
   2me4p c 2-C-methyl-D-erythritol 4-phosphate + h c H+ + ctp c CTP C9H12N3O14P3 => 4c2me c 4-(cytidine 5'-diphospho)-2-C-methyl-D-erythritol + ppi c Diphosphate  (cytosol)
   Genes: NP_218099

32. 4c2me c+atp c→2p4c2me c+adp c+h c, EC 2.7.1.148
   4c2me c 4-(cytidine 5'-diphospho)-2-C-methyl-D-erythritol + atp c ATP C10H12N5O13P3 => adp c ADP C10H12N5O10P2 + h c H+ + 2p4c2me c 2-phospho-4-(cytidine 5'-diphospho)-2-C-methyl-D-erythritol  (cytosol)
   Genes: NP_215527

33. 2p4c2me c→2mecdp c+cmp c, EC 4.6.1.12
   2p4c2me c 2-phospho-4-(cytidine 5'-diphospho)-2-C-methyl-D-erythritol => cmp c CMP C9H12N3O8P + 2mecdp c 2-C-methyl-D-erythritol 2,4-cyclodiphosphate  (cytosol)
   Genes: NP_218098

34. 2mecdp c+h c+fdxrd c⇌h2mb4p c+h2o c+fdxo 2 2 c
   h c H+ + 2mecdp c 2-C-methyl-D-erythritol 2,4-cyclodiphosphate + fdxrd c Reduced ferredoxin <=> h2mb4p c 1-hydroxy-2-methyl-2-(E)-butenyl 4-diphosphate + h2o c H2O H2O + fdxo 2 2 c Oxidized ferredoxin  (cytosol)
   Genes: NP_217384

35. h2o c+nh4 c+fdxo 2 2 c⇌h c+no2 c+fdxrd c
   h2o c H2O H2O + nh4 c Ammonium + fdxo 2 2 c Oxidized ferredoxin <=> h c H+ + fdxrd c Reduced ferredoxin + no2 c Nitrite  (cytosol)
   Genes: NP_216907

36. dhor S c+h2o c⇌h c+ncmylasp c
   dhor S c (S)-Dihydroorotate + h2o c H2O H2O <=> h c H+ + ncmylasp c N-carbamoyl-L-aspartate  (cytosol)
   Genes: NP_215897

37. gthox c+h c+nadph c→2.0gthrd c+nadp c, EC 1.8.1.7
   h c H+ + nadph c Nicotinamide adenine dinucleotide phosphate - reduced + gthox c Oxidized glutathione => nadp c Nicotinamide adenine dinucleotide phosphate + 2 gthrd c Reduced glutathione  (cytosol)
   Genes: YP_177756 or NP_214976

38. gthrd c+h2o c→cgly c+glu L c, EC 3.4.19.13
   h2o c H2O H2O + gthrd c Reduced glutathione => cgly c Cys Gly C5H10N2O3S + glu L c L-Glutamate  (cytosol)
   Genes: NP_215287

39. cgly c+h2o c→cys L c+gly c, EC 3.4.13.18, 3.4.11.2, 3.4.11.1, 3.4.11.23
   cgly c Cys Gly C5H10N2O3S + h2o c H2O H2O => gly c Glycine + cys L c L-Cysteine  (cytosol)
   Genes: NP_216729

40. cys L c+h c+unsc c⇌ala L c+ssc c
   h c H+ + unsc_c_Unsulfurated [sulfur carrier] + cys L c L-Cysteine <=> ssc_c_Sulfurated [sulfur carrier] + ala L c L-Alanine  (cytosol)
   Genes: NP_215980 or NP_217541

41. ala L c+h2o c+nad c→h c+nadh c+nh4 c+pyr c, EC 1.4.1.1
   nad c Nicotinamide adenine dinucleotide + ala L c L-Alanine + h2o c H2O H2O => h c H+ + nadh c Nicotinamide adenine dinucleotide - reduced + pyr c Pyruvate + nh4 c Ammonium  (cytosol)
   Genes: NP_217296

42. nad c+tartr M c⇌h c+nadh c+oxglyc c, EC 1.1.1.93
   tartr__M_c_Meso Tartaric acid C4H4O6 + nad c Nicotinamide adenine dinucleotide <=> h c H+ + nadh c Nicotinamide adenine dinucleotide - reduced + oxglyc_c_Oxaloglycolate C4H2O6  (cytosol)
   Genes: NP_217511

43. galt1p c+nad c⇌h c+nadh c+tag6p D c, EC 1.1.1.251
   galt1p c Galactitol 1-phosphate + nad c Nicotinamide adenine dinucleotide <=> h c H+ + nadh c Nicotinamide adenine dinucleotide - reduced + tag6p D c D-Tagatose 6-phosphate  (cytosol)
   Genes: NP_216411 or YP_177754 or NP_216775 or NP_217602

44. 2h3oppan c+h c+nadh c⇌glyc R c+nad c, EC 1.1.1.60
   h c H+ + nadh c Nicotinamide adenine dinucleotide - reduced + 2h3oppan c 2-Hydroxy-3-oxopropanoate <=> glyc R c (R)-Glycerate + nad c Nicotinamide adenine dinucleotide  (cytosol)
   Genes: NP_215265

45. atp c+glyc R c→3pg c+adp c+h c, EC 2.7.1.31
   glyc R c (R)-Glycerate + atp c ATP C10H12N5O13P3 => adp c ADP C10H12N5O10P2 + h c H+ + 3pg c 3-Phospho-D-glycerate  (cytosol)
   Genes: NP_216721

46. 2pg c⇌3pg c, EC 5.4.2.1, 5.4.2.12, 5.4.2.11
   2pg c D-Glycerate 2-phosphate <=> 3pg c 3-Phospho-D-glycerate  (cytosol)
   Genes: YP_177731

47. 3pg c+atp c⇌13dpg c+adp c, EC 2.7.2.3
   3pg c 3-Phospho-D-glycerate + atp c ATP C10H12N5O13P3 <=> 13dpg c 3-Phospho-D-glyceroyl phosphate + adp c ADP C10H12N5O10P2  (cytosol)
   Genes: NP_215953

48. 13dpg c+h c+nadph c⇌g3p c+nadp c+pi c, EC 1.2.1.59, 1.2.1.13
   13dpg c 3-Phospho-D-glyceroyl phosphate + h c H+ + nadph c Nicotinamide adenine dinucleotide phosphate - reduced <=> pi c Phosphate + nadp c Nicotinamide adenine dinucleotide phosphate + g3p c Glyceraldehyde 3-phosphate  (cytosol)
   Genes: NP_215952

49. r5p c+xu5p D c⇌g3p c+s7p c, EC 2.2.1.1
   r5p c Alpha-D-Ribose 5-phosphate + xu5p D c D-Xylulose 5-phosphate <=> g3p c Glyceraldehyde 3-phosphate + s7p c Sedoheptulose 7-phosphate  (cytosol)
   Genes: NP_215965

50. g3p c+h2o c+nadp c→3pg c+2.0h c+nadph c
   nadp c Nicotinamide adenine dinucleotide phosphate + g3p c Glyceraldehyde 3-phosphate + h2o c H2O H2O => 2 h c H+ + nadph c Nicotinamide adenine dinucleotide phosphate - reduced + 3pg c 3-Phospho-D-glycerate  (cytosol)
   Genes: NP_215267 or YP_177953 or NP_214972 or NP_214737 or NP_215282 or NP_214748 or NP_216247 or NP_217374

51. 3pg c+nad c→3php c+h c+nadh c, EC 1.1.1.95
   nad c Nicotinamide adenine dinucleotide + 3pg c 3-Phospho-D-glycerate => h c H+ + nadh c Nicotinamide adenine dinucleotide - reduced + 3php c 3-Phosphohydroxypyruvate  (cytosol)
   Genes: NP_215242 or YP_177916

52. h c+malacp c+octacp c→co2 c+hacp c+o3xodecacp c
   h c H+ + octacp c Octanoyl acyl carrier protein + malacp_c_Malonyl acyl carrier protein => o3xodecacp c 3-oxo-decanoyl-[acp] + co2 c CO2 CO2 + hacp c Holo[acp]  (cytosol)
   Genes: NP_216761 and NP_216762 and NP_215047

53. h c+malacp c+myrstacp c⇌co2 c+hacp c+o3xopalmacp c
   h c H+ + malacp_c_Malonyl acyl carrier protein + myrstacp c Myristoyl-[acp] <=> co2 c CO2 CO2 + o3xopalmacp c 3-oxo-palmitoyl-[acp] + hacp c Holo[acp]  (cytosol)
   Genes: NP_216761 and NP_216762 and NP_215047

54. h c+nadph c+o3xopalmacp c→nadp c+p3almacp c
   h c H+ + nadph c Nicotinamide adenine dinucleotide phosphate - reduced + o3xopalmacp c 3-oxo-palmitoyl-[acp] => p3almacp c (3R)-3hydroxypalmitoyl-[acp] + nadp c Nicotinamide adenine dinucleotide phosphate  (cytosol)
   Genes: NP_217373 or NP_218019 or NP_215999 or NP_217601 or NP_215442 or NP_218047 or NP_215201 or YP_177905 or NP_215283 or NP_215660 or NP_215866 or NP_216457 or NP_216444 or NP_218065 or NP_218076 or NP_218066 or NP_214662 or NP_217266 or NP_216518

55. h c+nadph c+acacacp c⇌nadp c+h3bacp c
   h c H+ + nadph c Nicotinamide adenine dinucleotide phosphate - reduced + acacacp c Acetoacetyl-[acp] <=> h3bacp c (3R)-3-Hydroxybutanoyl-[acyl-carrier protein] + nadp c Nicotinamide adenine dinucleotide phosphate  (cytosol)
   Genes: NP_217373 or NP_218019 or NP_215999 or NP_217601 or NP_215442 or NP_218047 or NP_215201 or YP_177905 or NP_215283 or NP_215660 or NP_215866 or NP_216457 or NP_216444 or NP_218065 or NP_218076 or NP_218066 or NP_214662 or NP_217266 or NP_216518

56. mlthf c+nadp c⇌methf c+nadph c, EC 1.5.1.5
   nadp c Nicotinamide adenine dinucleotide phosphate + mlthf c 5,10-Methylenetetrahydrofolate <=> nadph c Nicotinamide adenine dinucleotide phosphate - reduced + methf c 5,10-Methenyltetrahydrofolate  (cytosol)
   Genes: NP_217873

57. gar c+h2o c+methf c→fgam c+2.0h c+thf c
   gar c N1-(5-Phospho-D-ribosyl)glycinamide + h2o c H2O H2O + methf c 5,10-Methenyltetrahydrofolate => 2 h c H+ + thf c 5,6,7,8-Tetrahydrofolate + fgam c N2-Formyl-N1-(5-phospho-D-ribosyl)glycinamide  (cytosol)
   Genes: NP_215471

58. 10fthf c+gar c⇌fgam c+h c+thf c, EC 2.1.2.2
   gar c N1-(5-Phospho-D-ribosyl)glycinamide + 10fthf c 10-Formyltetrahydrofolate <=> h c H+ + thf c 5,6,7,8-Tetrahydrofolate + fgam c N2-Formyl-N1-(5-phospho-D-ribosyl)glycinamide  (cytosol)
   Genes: NP_215471

59. h c+nadh c+mqn7 c⇌nad c+mql7 c
   h c H+ + nadh c Nicotinamide adenine dinucleotide - reduced + mqn7_c_Menaquinone 7 C46H64O2 => nad c Nicotinamide adenine dinucleotide + mql7_c_Menaquinol 7 C46H66O2  (cytosol)
   Genes: NP_216370 Closed in the default model.

60. h2o c+nad c+trdcal c→2.0h c+nadh c+trdca c
   nad c Nicotinamide adenine dinucleotide + h2o c H2O H2O + trdcal c Tridecanal C13H26O => 2 h c H+ + nadh c Nicotinamide adenine dinucleotide - reduced + trdca c Tridecanoate C13H25O2  (cytosol)
   Genes: NP_215267 or YP_177953 or NP_214972 or NP_215703 or NP_214737 or NP_215282 or NP_214748 or NP_214661 or NP_216247 or NP_217374

61. 2mahmp c+4mpetz c+h c→ppi c+thmmp c, EC 2.5.1.3
   h c H+ + 2mahmp c 2-Methyl-4-amino-5-hydroxymethylpyrimidine diphosphate + 4mpetz c 4-Methyl-5-(2-phosphoethyl)-thiazole => thmmp c Thiamin monophosphate + ppi c Diphosphate  (cytosol)
   Genes: NP_214928

62. amp c+pppi c⇌adp c+ppi c, EC 2.7.4.3
   amp c AMP C10H12N5O7P + pppi c Inorganic triphosphate <=> adp c ADP C10H12N5O10P2 + ppi c Diphosphate  (cytosol)
   Genes: NP_215247

63. g1p c+h c+utp c⇌ppi c+udpg c, EC 2.7.7.64, 2.7.7.9
   utp c UTP C9H11N2O15P3 + h c H+ + g1p c D-Glucose 1-phosphate <=> ppi c Diphosphate + udpg c UDPglucose  (cytosol)
   Genes: NP_215508

64. atp c+coa c+ocdcea c⇌amp c+odecoa c+ppi c
   ocdcea c Octadecenoate (n-C18:1) + atp c ATP C10H12N5O13P3 + coa c Coenzyme A <=> amp c AMP C10H12N5O7P + ppi c Diphosphate + odecoa c Octadecenoyl-CoA (n-C18:1CoA)  (cytosol)
   Genes: NP_214633 or NP_215701 or NP_215722 or NP_214728 or NP_218023 or NP_216266 or YP_177983 or NP_214784 or NP_216045 or NP_216900 or NP_218343 or NP_215574 or NP_216441 or NP_218078 or NP_215065 or NP_214680 or NP_218184 or NP_214613 or NP_217446 or NP_217466 or NP_215943 or NP_217457 or NP_217021 or NP_217605

65. atp c+h c+nmn c⇌nad c+ppi c, EC 2.7.7.18, 2.7.7.1
   nmn c NMN C11H14N2O8P + h c H+ + atp c ATP C10H12N5O13P3 <=> nad c Nicotinamide adenine dinucleotide + ppi c Diphosphate  (cytosol)
   Genes: NP_216937

66. h2o c+nad c+hpdcal c→2.0h c+nadh c+hpdca c
   nad c Nicotinamide adenine dinucleotide + hpdcal c Heptadecanal C17H34O + h2o c H2O H2O => 2 h c H+ + nadh c Nicotinamide adenine dinucleotide - reduced + hpdca c Heptadecanoate C170 C17H33O2  (cytosol)
   Genes: NP_215267 or YP_177953 or NP_214972 or NP_215703 or NP_214737 or NP_215282 or NP_214748 or NP_214661 or NP_216247 or NP_217374

67. 2.0h c+prpp c+quln c→co2 c+nicrnt c+ppi c, EC 2.4.2.19
   2 h c H+ + prpp c 5-Phospho-alpha-D-ribose 1-diphosphate + quln c Quinolinate => nicrnt c Nicotinate D-ribonucleotide + co2 c CO2 CO2 + ppi c Diphosphate  (cytosol)
   Genes: NP_216112

68. dmbzid c+nicrnt c→5prdmbz c+h c+nac c, EC 2.4.2.21
   nicrnt c Nicotinate D-ribonucleotide + dmbzid c 5,6-Dimethylbenzimidazole => h c H+ + nac c Nicotinate + 5prdmbz c N1-(5-Phospho-alpha-D-ribosyl)-5,6-dimethylbenzimidazole  (cytosol)
   Genes: NP_216723

69. 23dhb c+atp c+h c→23dhba c+ppi c, EC 2.7.7.58
   h c H+ + 23dhb c 2,3-Dihydroxybenzoate + atp c ATP C10H12N5O13P3 => 23dhba c (2,3-Dihydroxybenzoyl)adenylate + ppi c Diphosphate  (cytosol)
   Genes: NP_214633 or NP_214728 or YP_177983 or NP_214784 or NP_216900 or NP_215574 or NP_218078 or NP_214680 or NP_218184 or NP_214613 or NP_215943 or NP_217021 or NP_217605

70. atp c+coa c+fa6 c⇌amp c+ppi c+fa6coa c
   fa6 c Fatty acid (iso-C16:0) + atp c ATP C10H12N5O13P3 + coa c Coenzyme A <=> amp c AMP C10H12N5O7P + ppi c Diphosphate + fa6coa c Iso C160 CoA C37H62N7O17P3S1  (cytosol)
   Genes: NP_214633 or NP_215701 or NP_215722 or NP_214728 or NP_218023 or NP_216266 or YP_177983 or NP_214784 or NP_216045 or NP_216900 or NP_218343 or NP_215574 or NP_216441 or NP_218078 or NP_215065 or NP_214680 or NP_218184 or NP_214613 or NP_217446 or NP_217466 or NP_215943 or NP_217457 or NP_217021 or NP_217605

71. atp c+coa c+fa11 c⇌amp c+ppi c+fa11coa c
   fa11 c Fatty acid (Iso-C17:0) + atp c ATP C10H12N5O13P3 + coa c Coenzyme A <=> amp c AMP C10H12N5O7P + fa11coa c Iso C170 CoA C38H64N7O17P3S1 + ppi c Diphosphate  (cytosol)
   Genes: NP_214633 or NP_215701 or NP_215722 or NP_214728 or NP_218023 or NP_216266 or YP_177983 or NP_214784 or NP_216045 or NP_216900 or NP_218343 or NP_215574 or NP_216441 or NP_218078 or NP_215065 or NP_214680 or NP_218184 or NP_214613 or NP_217446 or NP_217466 or NP_217457 or NP_215943 or NP_217021 or NP_217605

72. atp c+coa c+fa3 c⇌amp c+ppi c+fa3coa c
   fa3 c Fatty acid (Iso-C15:0) + atp c ATP C10H12N5O13P3 + coa c Coenzyme A <=> amp c AMP C10H12N5O7P + fa3coa c Iso C150 CoA C36H60N7O17P3S1 + ppi c Diphosphate  (cytosol)
   Genes: NP_214633 or NP_215722 or NP_215701 or NP_214728 or NP_218023 or NP_216266 or YP_177983 or NP_214784 or NP_216045 or NP_216900 or NP_218343 or NP_215574 or NP_216441 or NP_215065 or NP_218078 or NP_214680 or NP_218184 or NP_214613 or NP_217446 or NP_217457 or NP_217466 or NP_215943 or NP_217021 or NP_217605

73. atp c+coa c+fa10 c⇌amp c+ppi c+fa10coa c
   fa10 c Fatty acid (Anteiso-C17:1) + atp c ATP C10H12N5O13P3 + coa c Coenzyme A <=> amp c AMP C10H12N5O7P + ppi c Diphosphate + fa10coa c Anteiso C171 CoA C38H62N7O17P3S1  (cytosol)
   Genes: NP_214633 or NP_215701 or NP_215722 or NP_214728 or NP_218023 or NP_216266 or YP_177983 or NP_214784 or NP_216045 or NP_216900 or NP_218343 or NP_215574 or NP_216441 or NP_218078 or NP_215065 or NP_214680 or NP_218184 or NP_214613 or NP_217446 or NP_217466 or NP_215943 or NP_217457 or NP_217021 or NP_217605

74. atp c+coa c+fa1 c⇌amp c+ppi c+fa1coa c
   fa1 c Fatty acid (Iso-C14:0) + atp c ATP C10H12N5O13P3 + coa c Coenzyme A <=> amp c AMP C10H12N5O7P + fa1coa c Iso C140 CoA C35H58N7O17P3S1 + ppi c Diphosphate  (cytosol)
   Genes: NP_214633 or NP_215722 or NP_215701 or NP_214728 or NP_218023 or NP_216266 or YP_177983 or NP_214784 or NP_216045 or NP_216900 or NP_218343 or NP_215574 or NP_216441 or NP_215065 or NP_218078 or NP_214680 or NP_218184 or NP_214613 or NP_217446 or NP_217457 or NP_217466 or NP_215943 or NP_217021 or NP_217605

75. atp c+coa c+fa4 c⇌amp c+ppi c+fa4coa c
   atp c ATP C10H12N5O13P3 + fa4 c Fatty acid (Anteiso-C15:0) + coa c Coenzyme A <=> amp c AMP C10H12N5O7P + ppi c Diphosphate + fa4coa c Anteiso C150 CoA C36H60N7O17P3S1  (cytosol)
   Genes: NP_214633 or NP_215722 or NP_215701 or NP_214728 or NP_218023 or NP_216266 or YP_177983 or NP_214784 or NP_216045 or NP_216900 or NP_218343 or NP_215574 or NP_216441 or NP_215065 or NP_218078 or NP_214680 or NP_218184 or NP_214613 or NP_217446 or NP_217457 or NP_215943 or NP_217466 or NP_217021 or NP_217605

76. h c+h2mb4p c+nadh c→dmpp c+h2o c+nad c, EC 1.17.1.2
   h c H+ + nadh c Nicotinamide adenine dinucleotide - reduced + h2mb4p c 1-hydroxy-2-methyl-2-(E)-butenyl 4-diphosphate => nad c Nicotinamide adenine dinucleotide + dmpp c Dimethylallyl diphosphate + h2o c H2O H2O  (cytosol)
   Genes: YP_177967 or YP_177788

77. nad c+dhlpro c→h c+nadh c+lpro c, EC 1.8.1.4
   dhlpro c Dihydrolipolprotein H2S2X + nad c Nicotinamide adenine dinucleotide => h c H+ + nadh c Nicotinamide adenine dinucleotide - reduced + lpro c Lipoylprotein S2X  (cytosol)
   Genes: NP_217229 and NP_217820 and YP_177756 and YP_177910 and NP_214976

78. 2.0h c+2.0o2s c⇌h2o2 c+o2 c, EC 1.15.1.1
   2 h c H+ + 2 o2s c Superoxide anion => h2o2 c Hydrogen peroxide + o2 c O2 O2  (cytosol)
   Genes: NP_218363 Closed in the default model.

79. h2o2 c+met L c→h2o c+metox c
   h2o2 c Hydrogen peroxide + met L c L-Methionine => metox c L Methionine S oxide C5H11NO3S + h2o c H2O H2O  (cytosol)
   Genes: NP_214651

80. trdrd c+metox c→h2o c+met L c+trdox c, EC 1.8.4.13, 1.8.4.14
   metox c L Methionine S oxide C5H11NO3S + trdrd c Reduced thioredoxin => met L c L-Methionine + trdox c Oxidized thioredoxin + h2o c H2O H2O  (cytosol)
   Genes: NP_214651

81. atp c+h2o c+met L c→amet c+pi c+ppi c, EC 2.5.1.6
   met L c L-Methionine + atp c ATP C10H12N5O13P3 + h2o c H2O H2O => pi c Phosphate + ppi c Diphosphate + amet c S-Adenosyl-L-methionine  (cytosol)
   Genes: NP_215908

82. 8aonn c+amet c⇌amob c+dann c, EC 2.6.1.62
   8aonn c 8-Amino-7-oxononanoate + amet c S-Adenosyl-L-methionine <=> dann c 7,8-Diaminononanoate + amob c S-Adenosyl-4-methylthio-2-oxobutanoate  (cytosol)
   Genes: NP_216171 or NP_216084 or NP_217105 or NP_217807 or NP_217846

83. amet c+copre4 c→ahcys c+codscl5a c
   amet c S-Adenosyl-L-methionine + copre4 c Cobalt-precorrin 4 => ahcys c S-Adenosyl-L-homocysteine + codscl5a c Cobalt-precorrin-5a  (cytosol)
   Genes: NP_216587

84. ahcys c+h2o c→ade c+rhcys c, EC 3.2.2.9
   ahcys c S-Adenosyl-L-homocysteine + h2o c H2O H2O => ade c Adenine + rhcys c S-Ribosyl-L-homocysteine  (cytosol)
   Genes: NP_214605

85. adn c+pi c⇌ade c+r1p c, EC 2.4.2.1
   pi c Phosphate + adn c Adenosine <=> ade c Adenine + r1p c Alpha-D-Ribose 1-phosphate  (cytosol)
   Genes: NP_217824

86. dad 2 c+pi c⇌2dr1p c+ade c, EC 2.4.2.1
   pi c Phosphate + dad 2 c Deoxyadenosine <=> ade c Adenine + 2dr1p c 2-Deoxy-D-ribose 1-phosphate  (cytosol)
   Genes: NP_217824

87. duri c+pi c⇌2dr1p c+ura c, EC 2.4.2.1, 2.4.2.2, 2.4.2.3, 2.4.2.4
   pi c Phosphate + duri c Deoxyuridine <=> ura c Uracil + 2dr1p c 2-Deoxy-D-ribose 1-phosphate  (cytosol)
   Genes: NP_217831

88. dgsn c+pi c⇌2dr1p c+gua c, EC 2.4.2.1, 2.4.2.4
   pi c Phosphate + dgsn c Deoxyguanosine <=> gua c Guanine + 2dr1p c 2-Deoxy-D-ribose 1-phosphate  (cytosol)
   Genes: NP_217824

89. pi c+thymd c⇌2dr1p c+thym c, EC 2.4.2.2, 2.4.2.4
   pi c Phosphate + thymd c Thymidine C10H14N2O5 <=> thym c Thymine C5H6N2O2 + 2dr1p c 2-Deoxy-D-ribose 1-phosphate  (cytosol)
   Genes: NP_217831

90. din c+pi c⇌2dr1p c+hxan c, EC 2.4.2.1, 2.4.2.4
   pi c Phosphate + din c Deoxyinosine <=> 2dr1p c 2-Deoxy-D-ribose 1-phosphate + hxan c Hypoxanthine  (cytosol)
   Genes: NP_217824

91. ins c+pi c⇌hxan c+r1p c, EC 2.4.2.1, 2.4.2.15
   pi c Phosphate + ins c Inosine <=> r1p c Alpha-D-Ribose 1-phosphate + hxan c Hypoxanthine  (cytosol)
   Genes: NP_217824

92. hxan c+prpp c→imp c+ppi c, EC 2.4.2.8
   prpp c 5-Phospho-alpha-D-ribose 1-diphosphate + hxan c Hypoxanthine => imp c IMP C10H11N4O8P + ppi c Diphosphate  (cytosol)
   Genes: NP_218141

93. h2o c+imp c⇌fprica c, EC 3.5.4.10, 2.1.2.3
   imp c IMP C10H11N4O8P + h2o c H2O H2O <=> fprica c 5-Formamido-1-(5-phospho-D-ribosyl)imidazole-4-carboxamide  (cytosol)
   Genes: NP_215472

94. 10fthf c+aicar c⇌fprica c+thf c, EC 2.1.2.3
   aicar c 5-Amino-1-(5-Phospho-D-ribosyl)imidazole-4-carboxamide + 10fthf c 10-Formyltetrahydrofolate <=> thf c 5,6,7,8-Tetrahydrofolate + fprica c 5-Formamido-1-(5-phospho-D-ribosyl)imidazole-4-carboxamide  (cytosol)
   Genes: NP_215472

95. dhf c+h c+nadph c⇌nadp c+thf c, EC 1.5.1.3
   h c H+ + nadph c Nicotinamide adenine dinucleotide phosphate - reduced + dhf c 7,8-Dihydrofolate <=> nadp c Nicotinamide adenine dinucleotide phosphate + thf c 5,6,7,8-Tetrahydrofolate  (cytosol)
   Genes: NP_217373 or NP_215999 or NP_215442 or NP_218047 or NP_215201 or YP_177905 or NP_215283 or NP_215866 or NP_216457 or NP_216444 or NP_217279 or NP_218065 or NP_218076 or NP_218066 or NP_217266 or NP_216518

96. icit c+nadp c⇌akg c+co2 c+nadph c, EC 1.1.1.42
   icit c Isocitrate + nadp c Nicotinamide adenine dinucleotide phosphate <=> akg c 2-Oxoglutarate + nadph c Nicotinamide adenine dinucleotide phosphate - reduced + co2 c CO2 CO2  (cytosol)
   Genes: NP_217511

97. akg c+ala B c⇌glu L c+msa c
   akg c 2-Oxoglutarate + ala B c Beta-Alanine <=> glu L c L-Glutamate + msa c Malonate semialdehyde  (cytosol)
   Genes: NP_216171 or NP_217105 or NP_217807 or NP_217846

98. glu D c⇌glu L c, EC 5.1.1.3
   glu D c D-Glutamate <=> glu L c L-Glutamate  (cytosol)
   Genes: NP_215854

99. akg c+orn c⇌glu L c+glu5sa c, EC 2.6.1.13
   akg c 2-Oxoglutarate + orn c Ornithine <=> glu L c L-Glutamate + glu5sa c L-Glutamate 5-semialdehyde  (cytosol)
   Genes: NP_216171 or NP_217105 or NP_217807 or NP_217846

100. akg c+leu L c⇌4mop c+glu L c, EC 2.6.1.6, 2.6.1.42, 2.6.1.67
   akg c 2-Oxoglutarate + leu L c L-Leucine <=> glu L c L-Glutamate + 4mop c 4-Methyl-2-oxopentanoate  (cytosol)
   Genes: NP_216726

101. 4mop c+coa c+nad c→co2 c+nadh c+ivcoa c, EC 1.2.1.25
   nad c Nicotinamide adenine dinucleotide + 4mop c 4-Methyl-2-oxopentanoate + coa c Coenzyme A => nadh c Nicotinamide adenine dinucleotide - reduced + co2 c CO2 CO2 + ivcoa c Isovaleryl-CoA  (cytosol)
   Genes: NP_217012 and NP_217011 and NP_217013 and NP_217229 and NP_217820 and YP_177756 and YP_177910 and NP_214976

102. nad c+ddcoa c⇌h c+nadh c+trans dd2coa c
   ddcoa c Dodecanoyl CoA n C120CoA C33H54N7O17P3S + nad c Nicotinamide adenine dinucleotide <=> trans dd2coa c Trans Dodec 2 enoyl CoA C33H52N7O17P3S + h c H+ + nadh c Nicotinamide adenine dinucleotide - reduced  (cytosol)
   Genes: NP_215266 or NP_217655 or NP_215487 or NP_218021 or NP_218022 or NP_216449 or NP_214914 or NP_215490 or NP_216195 or NP_217240 or NP_218060 or NP_217305 or NP_217016 or NP_216450 or NP_218077 or NP_217791 or NP_218079

103. h c+idp c+pep c→itp c+pyr c, EC 2.7.1.40
   h c H+ + idp c IDP C10H11N4O11P2 + pep c Phosphoenolpyruvate => pyr c Pyruvate + itp c ITP C10H11N4O14P3  (cytosol)
   Genes: NP_216133

104. itp c+tag6p D c→h c+idp c+tagdp D c
   tag6p D c D-Tagatose 6-phosphate + itp c ITP C10H11N4O14P3 => h c H+ + idp c IDP C10H11N4O11P2 + tagdp D c D-Tagatose 1,6-biphosphate  (cytosol)
   Genes: NP_216545

105. h c+butacp c+malacp c→co2 c+hacp c+o3hacp c
   h c H+ + butacp c Butyryl acyl carrier protein + malacp_c_Malonyl acyl carrier protein => o3hacp c 3-oxo-hexanoyl-[acp] + co2 c CO2 CO2 + hacp c Holo[acp]  (cytosol)
   Genes: NP_216761 and NP_216762 and NP_215047

106. h c+nadph c+o3hacp c→nadp c+h3hacp c
   h c H+ + nadph c Nicotinamide adenine dinucleotide phosphate - reduced + o3hacp c 3-oxo-hexanoyl-[acp] => h3hacp c (3R)-3-hydroxyhexanoyl-[acp] + nadp c Nicotinamide adenine dinucleotide phosphate  (cytosol)
   Genes: NP_217373 or NP_218019 or NP_215999 or NP_217601 or NP_215442 or NP_218047 or NP_215201 or YP_177905 or NP_215283 or NP_215660 or NP_215866 or NP_216457 or NP_216444 or NP_218065 or NP_218076 or NP_218066 or NP_214662 or NP_217266 or NP_216518

107. 23dhmb c+nadp c⇌alac S c+h c+nadph c, EC 1.1.1.86, 1.1.1.383
   23dhmb c (R)-2,3-Dihydroxy-3-methylbutanoate + nadp c Nicotinamide adenine dinucleotide phosphate <=> h c H+ + nadph c Nicotinamide adenine dinucleotide phosphate - reduced + alac S c (S)-2-Acetolactate  (cytosol)
   Genes: NP_217517

108. h c+nadph c+dec22enacp c→nadp c+decacp c
   h c H+ + nadph c Nicotinamide adenine dinucleotide phosphate - reduced + dec22enacp c (2E)-dec-2-enoyl-[acp] => nadp c Nicotinamide adenine dinucleotide phosphate + decacp c Decanoyl acyl carrier protein  (cytosol)
   Genes: NP_218070 or NP_214535

109. h c+decacp c+malacp c→co2 c+hacp c+o3xododecacp c
   h c H+ + malacp_c_Malonyl acyl carrier protein + decacp c Decanoyl acyl carrier protein => o3xododecacp c 3-oxo-dodecanoyl-[acp] + co2 c CO2 CO2 + hacp c Holo[acp]  (cytosol)
   Genes: NP_216761 and NP_216762 and NP_215047

110. h c+nadph c+o3xododecacp c→nadp c+d3odecacp c
   o3xododecacp c 3-oxo-dodecanoyl-[acp] + h c H+ + nadph c Nicotinamide adenine dinucleotide phosphate - reduced => nadp c Nicotinamide adenine dinucleotide phosphate + d3odecacp c (3R)-3-hydroxydodecanoyl-[acp]  (cytosol)
   Genes: NP_217373 or NP_218019 or NP_215999 or NP_217601 or NP_215442 or NP_218047 or NP_215201 or YP_177905 or NP_215283 or NP_215660 or NP_215866 or NP_216457 or NP_216444 or NP_218065 or NP_218076 or NP_218066 or NP_214662 or NP_217266 or NP_216518

111. g6p c+nadp c⇌6pgl c+h c+nadph c, EC 1.1.1.363, 1.1.1.49
   nadp c Nicotinamide adenine dinucleotide phosphate + g6p c D-Glucose 6-phosphate <=> h c H+ + nadph c Nicotinamide adenine dinucleotide phosphate - reduced + 6pgl c 6-phospho-D-glucono-1,5-lactone  (cytosol)
   Genes: NP_215963 or YP_177789